A KEGG organism pathway
Organism: Rhodovulum sp. MB263 (Prokaryotes > Bacteria > Alphaproteobacteria > Rhodovulum)
The steps and any description are KEGG's general ones. This genome's genes are matched to them by orthology.

## Reaction sequence 1 (genes listed for only part of it)
1. Sulfate => Adenylyl sulfate. ATP + Sulfate <=> Diphosphate + Adenylyl sulfate (R00529, EC 2.7.7.4). Catalysed by sulfate adenylyltransferase: B5V46_03005.
2. Adenylyl sulfate => 3'-Phosphoadenylyl sulfate. Reaction R00509. No gene is listed for this step.
3. 3'-Phosphoadenylyl sulfate => Sulfite. Thioredoxin + 3'-Phosphoadenylyl sulfate <=> Thioredoxin disulfide + Sulfite + Adenosine 3',5'-bisphosphate (R02021, EC 1.8.4.8). Catalysed by phosphoadenosine phosphosulfate reductase: B5V46_07550, B5V46_15300.
4. Sulfite => Hydrogen sulfide. Hydrogen sulfide + 3 NADP+ + 3 H2O <=> Sulfite + 3 NADPH + 3 H+ (R00858, EC 1.8.1.2). Catalysed by sulfite reductase (NADPH) flavoprotein alpha-component: B5V46_03655; sulfite reductase (NADPH) hemoprotein beta-component: B5V46_07555.

## Further reactions
* Thiosulfate => Sulfate. Thiosulfate + 5 H2O + 8 Ferricytochrome c <=> 2 Sulfate + 8 Ferrocytochrome c + 10 H+ (R10151). Catalysed by L-cysteine S-thiosulfotransferase: B5V46_11245; L-cysteine S-thiosulfotransferase: B5V46_11260; S-sulfosulfanyl-L-cysteine sulfohydrolase: B5V46_11240; sulfane dehydrogenase subunit SoxC: B5V46_11235; sulfur-oxidizing protein SoxY: B5V46_11255; sulfur-oxidizing protein SoxZ: B5V46_11250; S-disulfanyl-L-cysteine oxidoreductase SoxD: B5V46_11230.
* Hydrogen sulfide => Sulfur. Hydrogen sulfide + 2 Ferricytochrome c <=> Sulfur + 2 Ferrocytochrome c + 2 H+ (R09499, EC 1.8.2.3). Catalysed by sulfide dehydrogenase [flavocytochrome c] flavoprotein chain: B5V46_11220.
* Hydrogen sulfide => L-Cysteine. O-Acetyl-L-serine + Hydrogen sulfide <=> L-Cysteine + Acetate (R00897, EC 2.5.1.47). Catalysed by cysteine synthase: B5V46_10625, B5V46_11890.

This pathway is Sulfur cycle - Rhodovulum sp. MB263.
KEGG pathway rhm01320
Class: Pathway map

## Modules complete in this genome
* Cysteine biosynthesis, serine => cysteine (M00021)
* Sulfur oxidation, SOX system, thiosulfate => sulfate (M00595)
